Skeletal Muscle ['T1(81429)'] (ACabbia/tissueModels-distance): Valine, leucine, and isoleucine metabolism
Organism: an organism or community that the file does not name
30 reactions and 35 genes.
The model file names no subsystems; reactions are grouped by the subsystem or pathway that their identifiers have in BiGG, VMH, KEGG or MetaCyc, so a group may be only a fragment of its pathway.

1. isoleucine transaminase, EC 2.6.1.42
   2-oxoglutarate(2-) + L-isoleucine <-> 3-methyl-2-oxovalerate + L-glutamate(1-)  (cytoplasm)
   Genes: HGNC:976

2. leucine transaminase, EC 2.6.1.42, 2.6.1.6, 2.6.1.67
   2-oxoglutarate(2-) + L-leucine <-> 4-methyl-2-oxopentanoate + L-glutamate(1-)  (cytoplasm)
   Genes: HGNC:976

3. methylmalonyl-CoA epimerase/racemase, EC 5.1.99.1
   (R)-methylmalonyl-CoA(5-) <-> (S)-methylmalonyl-CoA(5-)  (mitochondrion)
   Genes: HGNC:16732

4. Methylmalonyl-CoA decarboxylase, mitochondrial, EC 4.1.1.41, 4.1.1.9
   proton + (S)-methylmalonyl-CoA(5-) -> carbon dioxide + propionyl-CoA(4-)  (mitochondrion)
   Genes: HGNC:7150

5. acetyl-CoA C-acetyltransferase, mitochondrial, EC 2.3.1.16, 2.3.1.9
   2-methylacetoacetyl-CoA(4-) + coenzyme A(4-) <-> acetyl-CoA(4-) + propionyl-CoA(4-)  (mitochondrion)
   Genes: HGNC:4803 or HGNC:83 or HGNC:93

6. Propionyl-CoA carboxylase, mitochondrial, EC 6.4.1.3
   ATP(4-) + hydrogencarbonate + propionyl-CoA(4-) -> ADP(3-) + proton + (S)-methylmalonyl-CoA(5-) + hydrogenphosphate  (mitochondrion)
   Genes: HGNC:8653 and HGNC:8654

7. methylcrotonoyl-CoA carboxylase, mitochondrial, EC 6.4.1.4
   3-methylbut-2-enoyl-CoA(4-) + ATP(4-) + hydrogencarbonate <-> trans-3-methylglutaconyl-CoA(5-) + ADP(3-) + proton + hydrogenphosphate  (mitochondrion)
   Genes: HGNC:6936 and HGNC:6937

8. methylglutaconyl-CoA hydratase (reversible), mitochondrial, EC 4.2.1.18
   trans-3-methylglutaconyl-CoA(5-) + water <-> (3S)-3-hydroxy-3-methylglutaryl-CoA  (mitochondrion)
   Genes: HGNC:890

9. RE2453
   2-methylcrotonoyl-CoA(4-) + ATP(4-) + hydrogencarbonate <-> 2-methylglutaconyl-CoA + ADP(3-) + proton + hydrogenphosphate  (mitochondrion)
   Genes: HGNC:6936 or HGNC:6937

10. RE2454
   2-methylglutaconyl-CoA + water <-> 2-methylglutaconic acid + coenzyme A(4-) + proton  (mitochondrion)
   Genes: HGNC:6936 or HGNC:6937

11. 2-oxoisovalerate dehydrogenase (acylating; 4-methyl-2-oxopentaoate), mitochondrial, EC 1.2.1, 1.2.1.25
   4-methyl-2-oxopentanoate + coenzyme A(4-) + NAD(1-) -> carbon dioxide + isovaleryl-CoA(4-) + NADH(2-)  (mitochondrion)
   Genes: (HGNC:2698 and HGNC:HGNC:987 and HGNC:986 and HGNC:HGNC:2898) or (HGNC:2698 and HGNC:HGNC:2898 and HGNC:HGNC:987 and HGNC:986)

12. acyl-CoA dehydrogenase (isovaleryl-CoA), mitochondrial, EC 1.3.8.4, 1.3.8.7, 1.3.99.10
   FAD + isovaleryl-CoA(4-) -> 3-methylbut-2-enoyl-CoA(4-) + FADH2(2-)  (mitochondrion)
   Genes: HGNC:6186

13. 3-Methylbutanoyl-CoA:(acceptor) 2,3-oxidoreductase Valine, leucine and isoleucine degradation EC:1.3.99.10
   isovaleryl-CoA(4-) + coenzyme Q10 -> 3-methylbut-2-enoyl-CoA(4-) + ubiquinol-10  (mitochondrion)
   Genes: HGNC:6186

14. 3-hydroxyacyl-CoA dehydrogenase (2-Methylacetoacetyl-CoA), mitochondrial, EC 1.1.1.178, 1.1.1.35
   (2S,3S)-3-hydroxy-2-methylbutanoyl-CoA(4-) + NAD(1-) <-> 2-methylacetoacetyl-CoA(4-) + proton + NADH(2-)  (mitochondrion)
   Genes: HGNC:3247 or HGNC:4799 or HGNC:4800

15. 3-hydroxyisobutyrate dehydrogenase, mitochondrial, EC 1.1.1.31
   3-hydroxy-2-isobutyrate + NAD(1-) <-> 2-methyl-3-oxopropanoate + proton + NADH(2-)  (mitochondrion)
   Genes: HGNC:4907

16. L-3-aminoisobutyrate transaminase, mitochondrial, EC 2.6.1.40
   2-methyl-3-oxopropanoate + L-glutamate(1-) <-> (S)-3-aminoisobutyric acid + 2-oxoglutarate(2-)  (mitochondrion)

17. isoleucine transaminase, mitochondrial, EC 2.6.1.42
   2-oxoglutarate(2-) + L-isoleucine <-> 3-methyl-2-oxovalerate + L-glutamate(1-)  (mitochondrion)
   Genes: HGNC:977

18. 2-oxoisovalerate dehydrogenase (acylating; 3-methyl-2-oxopentanoate), mitochondrial, EC 1.2.1, 1.2.1.25
   3-methyl-2-oxovalerate + coenzyme A(4-) + NAD(1-) -> 2-methylbutanoyl-CoA(4-) + carbon dioxide + NADH(2-)  (mitochondrion)
   Genes: (HGNC:2698 and HGNC:HGNC:987 and HGNC:986 and HGNC:HGNC:2898) or (HGNC:2698 and HGNC:HGNC:2898 and HGNC:HGNC:987 and HGNC:986)

19. acyl-CoA dehydrogenase (2-methylbutanoyl-CoA), mitochondrial, EC 1.3.99.3
   2-methylbutanoyl-CoA(4-) + FAD -> 2-methylcrotonoyl-CoA(4-) + FADH2(2-)  (mitochondrion)
   Genes: HGNC:89 or HGNC:91

20. 2-Methylprop-2-enoyl-CoA (2-Methylbut-2-enoyl-CoA), mitochondrial, EC 4.2.1.17
   2-methylcrotonoyl-CoA(4-) + water <-> (2S,3S)-3-hydroxy-2-methylbutanoyl-CoA(4-)  (mitochondrion)
   Genes: HGNC:3151 or (HGNC:4801 and HGNC:4803)

21. (S)-2-methylbutanoyl-CoA:acceptor 2,3-oxidoreductase Valine, leucine and isoleucine degradation EC:1.3.99.12
   2-methylbutanoyl-CoA(4-) + coenzyme Q10 -> 2-methylcrotonoyl-CoA(4-) + ubiquinol-10  (mitochondrion)
   Genes: HGNC:91

22. (S)-Methylmalonate semialdehyde:NAD+ oxidoreductase Valine, leucine and isoleucine degradation EC:1.2.1.3
   2-methyl-3-oxopropanoate + water + NAD(1-) <-> methylmalonic acid + 2 proton + NADH(2-)  (mitochondrion)
   Genes: HGNC:403 or HGNC:404 or HGNC:407 or HGNC:412 or HGNC:877

23. 2-oxoisovalerate dehydrogenase (acylating; 3-methyl-2-oxobutanoate), mitochondrial, EC 1.2.1.25
   3-methyl-2-oxobutanoate + coenzyme A(4-) + NAD(1-) -> carbon dioxide + isobutyryl-CoA(4-) + NADH(2-)  (mitochondrion)
   Genes: (HGNC:2698 and HGNC:HGNC:987 and HGNC:986 and HGNC:HGNC:2898) or (HGNC:2698 and HGNC:HGNC:2898 and HGNC:HGNC:987 and HGNC:986)

24. acyl-CoA dehydrogenase (isobutyryl-CoA), mitochondrial, EC 1.3.8, 1.3.99.3
   FAD + isobutyryl-CoA(4-) -> methacrylyl-CoA + FADH2(2-)  (mitochondrion)
   Genes: HGNC:87 or HGNC:89

25. 3-hydroxyacyl-CoA dehydratase (3-hydroxyisobutyryl-CoA) (mitochondria), EC 4.2.1.17
   methacrylyl-CoA + water <-> 3-hydroxy-2-methylpropanoyl-CoA  (mitochondrion)
   Genes: HGNC:3151 or (HGNC:4801 and HGNC:4803)

26. 3-hydroxyisobutyryl-CoA hydrolase, mitochondrial, EC 3.1.2.4
   3-hydroxy-2-methylpropanoyl-CoA + water -> 3-hydroxy-2-isobutyrate + coenzyme A(4-) + proton  (mitochondrion)

27. (S)-3-Hydroxyisobutyryl-CoA hydro-lyase Valine, leucine and isoleucine degradation EC:4.2.1.17
   methacrylyl-CoA + water -> 3-hydroxy-2-methylpropanoyl-CoA(4-)  (mitochondrion)
   Genes: HGNC:3151 and HGNC:3247 and HGNC:4801

28. 2-Methylpropanoyl-CoA:oxygen 2,3-oxidoreductase Valine, leucine and isoleucine degradation EC:1.3.99.2
   isobutyryl-CoA(4-) + coenzyme Q10 -> methacrylyl-CoA + ubiquinol-10  (mitochondrion)
   Genes: HGNC:90

29. methylmalonyl-CoA mutase, EC 5.4.99.2
   (R)-methylmalonyl-CoA(5-) <-> succinyl-CoA(5-)  (mitochondrion)
   Genes: HGNC:7526

30. 3-oxoacid CoA-transferase, EC 2.8.3.5
   acetoacetate + succinyl-CoA(5-) -> acetoacetyl-CoA(4-) + succinate(2-)  (mitochondrion)
   Genes: HGNC:18606 or HGNC:8527